phospholipid biosynthesis (CL(19:0cycv8c/16:1(9Z)/19:0cycv8c/14:0)) (PW001388)

Organism: Escherichia coli K-12 MG1655
Source: ECMDB

Reactions of these enzymes among the pathway's metabolites
1. Dihydroxyacetone phosphate + Hydrogen Ion + NADPH => NADP + Glycerol 3-phosphate; enzyme: Glycerol-3-phosphate dehydrogenase [NAD(P)+] (gpsA)
2. DG(19:1(9Z)/18:1(9Z)/0:0) + Hydrogen Ion + Cytidine triphosphate => Pyrophosphate + CDP-DG(19:1(9Z)/18:1(9Z)); enzyme: Phosphatidate cytidylyltransferase (cdsA)
3. CDP-DG(19:1(9Z)/18:1(9Z)) + Glycerol 3-phosphate => Hydrogen Ion + Cytidine monophosphate + PGP(18:1(9Z)/18:1(9Z)); enzyme: CDP-diacylglycerol--glycerol-3-phosphate 3-phosphatidyltransferase (pgsA)

Proteins
1-acyl-sn-glycerol-3-phosphate acyltransferase (plsC, b3018, P26647); Acyl carrier protein (acpP, b1094, P0A6A8); CDP-diacylglycerol--glycerol-3-phosphate 3-phosphatidyltransferase (pgsA, b1912, P0ABF8); CDP-diacylglycerol--serine O-phosphatidyltransferase (pssA, b2585, P23830); Cardiolipin synthase C (clsC, b1046, P75919); Glycerol-3-phosphate acyltransferase (plsB, b4041, P0A7A7); Glycerol-3-phosphate dehydrogenase [NAD(P)+] (gpsA, b3608, P0A6S7); Phosphatidate cytidylyltransferase (cdsA, b0175, P0ABG1); Phosphatidylserine decarboxylase proenzyme (psd, b4160, P0A8K1)

Metabolites
CDP-DG(19:1(9Z)/18:1(9Z)); CL(19:0cycv8c/16:1(9Z)/19:0cycv8c/14:0); Carbon dioxide; Coenzyme A; Cytidine monophosphate; Cytidine triphosphate; DG(19:1(9Z)/18:1(9Z)/0:0); Dihydroxyacetone phosphate; Ethanolamine; Glycerol 3-phosphate; Hydrogen ion; L-Serine; LPA(18:1(9Z)/0:0); NADP; NADPH; Octadecenoyl-CoA (N-C18:1CoA); PE(19:0cycv8c/14:0(3-OH)); PG(19:iso/16:1(9Z)); PGP(18:1(9Z)/18:1(9Z)); PS(19:0cycv8c/14:0(3-OH)); PS(19:iso/18:1(9Z)); Pyrophosphate; Stearoyl-CoA